Pathway: Nitrogen cycle - Pseudomonas putida HB3267
KEGG pathway ppuh01310
Organism: Pseudomonas putida HB3267 (Prokaryotes > Bacteria > other Gammaproteobacteria > Pseudomonas)
Genes are placed on KEGG's reference pathway by orthology. The organism may not use every step.
Class: Pathway map

Reactions
* Nitrite => Ammonia. Ammonia + 3 NAD+ + 2 H2O <=> Nitrite + 3 NADH + 3 H+ (R00787, EC 1.7.1.15). Catalysed by nitrite reductase (NADH) large subunit: B479_06550; nitrite reductase (NADH) small subunit: B479_06555.
